Pathway: Base excision repair - Azoarcus sp. DN11
KEGG pathway azd03410
Organism: Azoarcus sp. DN11 (Prokaryotes > Bacteria > Betaproteobacteria > Azoarcus)
Genes are placed on KEGG's reference pathway by orthology. The organism may not use every step.
Class: Genetic Information Processing > Replication and repair

Genes
- nth (CDA09_13325): endonuclease III [K10773; EC 3.2.2.-, 4.2.99.18]
- CDA09_22830: single-stranded DNA-binding protein [K10800; EC 3.2.2.-]
- mutY (CDA09_22230): A/G-specific adenine glycosylase [K03575; EC 3.2.2.31]
- CDA09_04050: DNA-formamidopyrimidine glycosylase [K10563; EC 3.2.2.23, 4.2.99.18]
- CDA09_12635: 3-methyladenine DNA glycosylase 2 [K01247; EC 3.2.2.21]
- CDA09_02660: DNA-3-methyladenine glycosylase I [K01246; EC 3.2.2.20]
- CDA09_02800: DNA-deoxyinosine glycosylase [K03649; EC 3.2.2.28]
- CDA09_12700: DNA polymerase III [K21929; EC 3.2.2.27]
- xth (CDA09_05065): exodeoxyribonuclease III [K01142; EC 3.1.11.2]
- xth (CDA09_20965): exodeoxyribonuclease III [K01142; EC 3.1.11.2]
- CDA09_02515: DNA polymerase I [K02335; EC 2.7.7.7]
- recJ (CDA09_12585): single-stranded-DNA-specific exonuclease RecJ [K07462; EC 3.1.-.-]
- CDA09_14895: DNA ligase (NAD(+)) LigA [K01972; EC 6.5.1.2]
